One subsystem of 1293598.4 (emmamglass/ProbioticsAndWomensHealth), a genome-scale metabolic model of Lacticaseibacillus saniviri JCM 17471 = DSM 24301: 4 reactions and 4 genes.
The model file names no subsystems; reactions are grouped by the subsystem or pathway that their identifiers have in BiGG, VMH, KEGG or MetaCyc, so a group may be only a fragment of its pathway.
Identifiers like liv:LIV_1702 are KEGG genes, often of other species, which seem to stand in for this genome's matching genes.

1. scyllo-inositol:NADP+ oxidoreductase, EC 1.1.1.-, 1.1.1.371
   scyllo-Inositol + NADP <-> 2-Inosose + NADPH + H+  (cytosol)
   Genes: liv:LIV_1702

2. 1D-myo-Inositol 1-phosphate phosphohydrolase, EC 3.1.3.25
   Inositol 1-phosphate + H2O -> L-Inositol + Phosphate  (cytosol)
   Genes: eat:EAT1b_2794 or lca:LSEI_1312

3. 1D-myo-Inositol 4-phosphate phosphohydrolase, EC 3.1.3.25
   Inositol 4-phosphate + H2O -> Phosphate + L-Inositol  (cytosol)
   Genes: eat:EAT1b_2794 or lca:LSEI_1312

4. D-Chiro-Inositol:Nad+ Oxidoreductase, EC 1.1.1.18, 1.1.1.369
   (+)-chiro-inositol + NAD <-> (2R,3R,4S,5S,6R)-2,3,4,5,6-pentahydroxycyclohexanone + NADH + H+  (cytosol)
   Genes: bsd:BLASA_4577

Subsystem: Inositol phosphate metabolism